EMBL GEMs Collinsella tanakaei YIT 12063: Pentose phosphate pathway
Organism: Collinsella tanakaei YIT 12063
7 reactions and 8 genes.
The model file names no subsystems; reactions are grouped by the subsystem or pathway that their identifiers have in BiGG, VMH, KEGG or MetaCyc, so a group may be only a fragment of its pathway.

- 2-Dehydro-3-deoxy-D-gluconate 6-phosphate => Glyceraldehyde 3-phosphate + Pyruvate in the cytosol. 2-dehydro-3-deoxy-phosphogluconate aldolase (EC 4.1.2.55), encoded by HMPREF9452_RS05310 or eda.
- Glyceraldehyde 3-phosphate + Sedoheptulose 7-phosphate <=> D-Erythrose 4-phosphate + D-Fructose 6-phosphate in the cytosol. Transaldolase (EC 2.2.1.2), encoded by HMPREF9452_RS08430.
- Sedoheptulose 1,7-bisphosphate <=> Dihydroxyacetone phosphate + D-Erythrose 4-phosphate in the cytosol. Sedoheptulose 1,7-bisphosphate D-glyceraldehyde-3-phosphate-lyase (EC 4.1.2.13), encoded by HMPREF9452_RS03525.
- D-Erythrose 4-phosphate + D-Xylulose 5-phosphate <=> D-Fructose 6-phosphate + Glyceraldehyde 3-phosphate in the cytosol. Transketolase (EC 2.2.1.1), encoded by HMPREF9452_RS07380 and HMPREF9452_RS07385.
- Alpha-D-Ribose 5-phosphate + D-Xylulose 5-phosphate <=> Glyceraldehyde 3-phosphate + Sedoheptulose 7-phosphate in the cytosol. Transketolase (EC 2.2.1.1), encoded by HMPREF9452_RS07380 and HMPREF9452_RS07385.
- Alpha-D-Ribose 5-phosphate <=> D-Ribulose 5-phosphate in the cytosol. Ribose-5-phosphate isomerase (EC 5.3.1.6), encoded by rpiB.
- D-Ribulose 5-phosphate <=> D-Xylulose 5-phosphate in the cytosol. Ribulose 5-phosphate 3-epimerase (EC 5.1.3.1), encoded by rpe.